terpenoid backbone biosynthesis, MEP/DOXP pathway in an organism or community that the file does not name
Subsystem of Model Exported from COBRA Toolbox (emilpaulitz/PCM), a genome-scale metabolic model of an organism or community that the file does not name. It holds 6 reactions and 5 genes.

1. 1-deoxy-D-xylulose-5-phosphate_isomeroreductase, EC 1.1.1.267
   NADP+ + 2-C-Methyl-D-erythritol_4-phosphate <-> NADPH + H+, proton + 1-Deoxy-D-xylulose_5-phosphate  (chloroplast)
   Genes: ATZin9_5G60920

2. 1-deoxy-D-xylulose-5-phosphate_synthase, EC 2.2.1.7
   Pyruvate + H+, proton + Glyceraldehyde 3-phosphate -> CO2, carbon dioxide + 1-Deoxy-D-xylulose_5-phosphate  (chloroplast)
   Genes: ATZin9_3G30760 or ATZin9_4G23390

3. 2-C-methyl-D-erythritol 4-phosphate cytidylyltransferase, EC 2.7.7.60
   Cytidine triphosphate + H+, proton + 2-C-Methyl-D-erythritol_4-phosphate <-> Diphosphate, Pyrophosphate + 4-Cytidine_5-diphospho-2-C-methyl-D-erythritol  (chloroplast)
   Genes: ATZin9_2G12660

4. CDP-ME_kinase, EC 2.7.1.148
   Adenosine 5-triphosphate + 4-Cytidine_5-diphospho-2-C-methyl-D-erythritol -> Adenosine 5-diphosphate + H+, proton + 2-Phospho-4-cytidine_5-diphospho-2-C-methyl-D-erythritol  (chloroplast)
   Genes: ATZin9_2G27440

5. (E)-4-hydroxy-3-methylbut-2-enyl-diphosphate synthase, EC 1.17.7.1
   H+, proton + 2 Reduced ferredoxin + 2-C-Methyl-D-erythritol 2 4-cyclodiphosphate -> H2O, water + 2 Oxidized ferredoxin + [PR0101] 1-Hydroxy-2-methyl-2-butenyl_4-diphosphate  (chloroplast)

6. dimethylallyltranstransferase_d0, EC 2.5.1.1
   [PR0101] Isopentenyl_diphosphate + Dimethylallyl_diphosphate -> Diphosphate, Pyrophosphate + Geranyl_diphosphate  (chloroplast)

Genes: ATZin9_3G30760, ATZin9_4G23390, ATZin9_5G60920, ATZin9_2G12660, ATZin9_2G27440